One subsystem of Nostoc-punctiforme (paromita98/RECONSTRUCTION-OF-GENOME-SCALE-METABOLIC-MODEL), a genome-scale metabolic model of Nostoc punctiforme: 62 reactions and 3 genes.

1. ATP:L-aspartate 4-phosphotransferase, EC 2.7.2.4
   ATP + L-Aspartate ⇌ ADP + 4-Phospho-L-aspartate  (cytosol)
   Genes: NC_010628_1_5716472_5715216

2. L-Aspartate-4-semialdehyde:NADP+ oxidoreductase (phosphorylating), EC 1.2.1.11
   Phosphate + NADP + L-Aspartate4-semialdehyde ⇌ H+ + NADPH + 4-Phospho-L-aspartate  (cytosol)
   Genes: NC_010628_1_992020_991031

3. Succinyl-CoA:acetyl-CoA C-acyltransferase, EC 2.3.1.16
   CoA + 3-Oxoadipyl-CoA → Acetyl-CoA + Succinyl-CoA  (cytosol)

4. acetyl-CoA:propanoyl-CoA 2-C-acetyltransferase, EC 2.3.1.16
   Acetyl-CoA + Propionyl-CoA ⇌ CoA + 2-Methylacetoacetyl-CoA  (cytosol)

5. butanoyl-CoA:acetyl-CoA C-butanoyltransferase, EC 2.3.1.16
   Acetyl-CoA + Butyryl-CoA ⇌ CoA + 3-Oxohexanoyl-CoA  (cytosol)

6. (S)-Hydroxyhexanoyl-CoA:NAD+ oxidoreductase, EC 1.1.1.35
   NAD + (S)-Hydroxyhexanoyl-CoA ⇌ H+ + NADH + 3-Oxohexanoyl-CoA  (cytosol)
   Genes: NC_010628_1_4313348_4312551

7. Octanoyl-CoA:acetyl-CoA C-acyltransferase, EC 2.3.1.16
   Acetyl-CoA + Octanoyl-CoA ⇌ CoA + 3-Oxodecanoyl-CoA  (cytosol)

8. (S)-Hydroxydecanoyl-CoA:NAD+ oxidoreductase, EC 1.1.1.35
   NAD + (S)-Hydroxydecanoyl-CoA ⇌ H+ + NADH + 3-Oxodecanoyl-CoA  (cytosol)
   Genes: NC_010628_1_4313348_4312551

9. myristoyl-CoA:acetylCoA C-myristoyltransferase, EC 2.3.1.16
   Acetyl-CoA + Myristoyl-CoA ⇌ CoA + 3-Oxopalmitoyl-CoA  (cytosol)

10. (S)-3-Hydroxyhexadecanoyl-CoA:NAD+ oxidoreductase, EC 1.1.1.35
   NAD + (S)-3-Hydroxyhexadecanoyl-CoA ⇌ H+ + NADH + 3-Oxopalmitoyl-CoA  (cytosol)
   Genes: NC_010628_1_4313348_4312551

11. Decanoyl-CoA:acetyl-CoA C-acyltransferase, EC 2.3.1.16
   Acetyl-CoA + Decanoyl-CoA ⇌ CoA + 3-Oxododecanoyl-CoA  (cytosol)

12. (S)-3-Hydroxydodecanoyl-CoA:NAD+ oxidoreductase, EC 1.1.1.35
   NAD + (S)-3-Hydroxydodecanoyl-CoA ⇌ H+ + NADH + 3-Oxododecanoyl-CoA  (cytosol)
   Genes: NC_010628_1_4313348_4312551

13. Hexanoyl-CoA:acetyl-CoA C-acyltransferase, EC 2.3.1.16
   Acetyl-CoA + Hexanoyl-CoA ⇌ CoA + 3-Oxooctanoyl-CoA  (cytosol)

14. (S)-Hydroxyoctanoyl-CoA:NAD+ oxidoreductase, EC 1.1.1.35
   NAD + (S)-Hydroxyoctanoyl-CoA ⇌ H+ + NADH + 3-Oxooctanoyl-CoA  (cytosol)
   Genes: NC_010628_1_4313348_4312551

15. rxn03796, EC 2.3.1.16
   CoA + Benzoyl acetyl-CoA ⇌ H+ + Acetyl-CoA + Benzoyl-CoA  (cytosol)

16. Acyl-CoA:acetyl-CoA C-acyltransferase, EC 2.3.1.16
   Acetyl-CoA + Acyl-CoA ⇌ CoA + 3-Oxoacyl-CoA  (cytosol)

17. (3S)-3-Hydroxyacyl-CoA:NAD+ oxidoreductase, EC 1.1.1.35
   NAD + (S)-3-Hydroxyacyl-CoA ⇌ H+ + NADH + 3-Oxoacyl-CoA  (cytosol)
   Genes: NC_010628_1_4313348_4312551

18. Lauroyl-CoA:acetyl-CoA C-acyltransferase, EC 2.3.1.16
   Acetyl-CoA + Lauroyl-CoA ⇌ CoA + 3-Oxotetradecanoyl-CoA  (cytosol)

19. (S)-3-Hydroxytetradecanoyl-CoA:NAD+ oxidoreductase, EC 1.1.1.35
   H+ + NADH + 3-Oxotetradecanoyl-CoA → NAD + (S)-3-Hydroxytetradecanoyl-CoA  (cytosol)
   Genes: NC_010628_1_4313348_4312551

20. (S)-3-Hydroxytetradecanoyl-CoA hydro-lyase, EC 4.2.1.17
   (S)-3-Hydroxytetradecanoyl-CoA ⇌ H2O + (2E)-Tetradecenoyl-CoA  (cytosol)

21. rxn07681, EC 2.3.1.16
   Acetyl-CoA + OPC6-CoA ⇌ CoA + 3-Oxo-OPC8-CoA  (cytosol)

22. rxn07680, EC 1.1.1.35
   NAD + 3-Hydroxy-OPC8-CoA ⇌ H+ + NADH + 3-Oxo-OPC8-CoA  (cytosol)
   Genes: NC_010628_1_4313348_4312551

23. rxn07685, EC 2.3.1.16
   Acetyl-CoA + OPC4-CoA ⇌ CoA + 3-Oxo-OPC6-CoA  (cytosol)

24. rxn07684, EC 1.1.1.35
   NAD + 3-Hydroxy-OPC6-CoA ⇌ H+ + NADH + 3-Oxo-OPC6-CoA  (cytosol)
   Genes: NC_010628_1_4313348_4312551

25. rxn07689, EC 2.3.1.16
   Acetyl-CoA + (+)-7-Isojasmonic acid CoA ⇌ CoA + 3-Oxo-OPC4-CoA  (cytosol)

26. rxn07688, EC 1.1.1.35
   NAD + 3-Hydroxy-OPC4-CoA ⇌ H+ + NADH + 3-Oxo-OPC4-CoA  (cytosol)
   Genes: NC_010628_1_4313348_4312551

27. rxn07727, EC 2.3.1.16
   Acetyl-CoA + (4Z,7Z,10Z,13Z,16Z,19Z)-Docosahexaenoyl-CoA ⇌ CoA + (6Z,9Z,12Z,15Z,18Z,21Z)-3-Oxotetracosahexa-6,9,12,15,18,21-enoyl-CoA  (cytosol)

28. rxn07743, EC 2.3.1.16
   Acetyl-CoA + (4Z,7Z,10Z,13Z,16Z)-Docosapentaenoyl-CoA ⇌ CoA + (6Z,9Z,12Z,15Z,18Z)-3-Oxotetracosapenta-6,9,12,15,18-enoyl-CoA  (cytosol)

29. 7-methyl-3-oxo-6-octenoyl-CoA:acetyl-CoA C-acyltransferase, EC 2.3.1.16
   CoA + 7-Methyl-3-oxo-6-octenoyl-CoA ⇌ Acetyl-CoA + 5-Methylhex-4-enoyl-CoA  (cytosol)

30. 3-methylcrotonyl-CoA:acetyl-CoA C-acyltransferase, EC 2.3.1.16
   CoA + 5-Methyl-3-oxo-4-hexenoyl-CoA ⇌ H+ + Acetyl-CoA + Dimethylacryloyl-CoA  (cytosol)

31. 3-Hydroxyisopentyl-CoA hydro-lyase, EC 4.2.1.17
   3-Hydroxyisovaleryl-CoA ⇌ H2O + H+ + Dimethylacryloyl-CoA  (cytosol)

32. (S)-3-Hydroxybutanoyl-CoA:NAD+ oxidoreductase, EC 1.1.1.35
   NAD + (S)-3-Hydroxybutyryl-CoA ⇌ H+ + NADH + Acetoacetyl-CoA  (cytosol)
   Genes: NC_010628_1_4313348_4312551

33. 3-Hydroxypropionyl-CoA hydro-lyase, EC 4.2.1.116
   3-Hydroxypropanoyl-CoA ⇌ H2O + Acrylyl-CoA  (cytosol)

34. (S)-3-Hydroxydodecanoyl-CoA hydro-lyase, EC 4.2.1.17
   (S)-3-Hydroxydodecanoyl-CoA ⇌ H2O + (2E)-Dodecenoyl-CoA  (cytosol)

35. (2S,3S)-3-Hydroxy-2-methylbutanoyl-CoA hydro-liase, EC 4.2.1.17
   2-methyl-3-hydroxy-butyryl-CoA ⇌ H2O + Tiglyl-CoA  (cytosol)

36. Enoyl-CoA-hydratase-1, EC 4.2.1.17
   H2O + H+ + Tiglyl-CoA ⇌ 3-Hydroxy-2-methyl-butyryl-CoA  (cytosol)

37. (S)-3-Hydroxyisobutyryl-CoA hydro-lyase, EC 4.2.1.17
   H2O + Methacrylyl-CoA ⇌ (S)-3-Hydroxyisobutyryl-CoA  (cytosol)

38. (S)-3-Hydroxyhexadecanoyl-CoA hydro-lyase, EC 4.2.1.17
   (S)-3-Hydroxyhexadecanoyl-CoA ⇌ H2O + (2E)-Hexadecenoyl-CoA  (cytosol)

39. (S)-Hydroxydecanoyl-CoA hydro-lyase, EC 4.2.1.17
   (S)-Hydroxydecanoyl-CoA ⇌ H2O + (2E)-Decenoyl-CoA  (cytosol)

40. (S)-Hydroxyoctanoyl-CoA hydro-lyase, EC 4.2.1.17
   (S)-Hydroxyoctanoyl-CoA ⇌ H2O + (2E)-Octenoyl-CoA  (cytosol)

41. (S)-Hydroxyhexanoyl-CoA hydro-lyase, EC 4.2.1.17
   (S)-Hydroxyhexanoyl-CoA ⇌ H2O + (2E)-Hexenoyl-CoA  (cytosol)

42. 3alpha,7alpha,24-trihydroxy-5beta-cholestanoyl-CoA:NAD+ oxidoreductase, EC 1.1.1.35
   NAD + 3alpha,7alpha,24-Trihydroxy-5beta-cholestanoyl-CoA ⇌ H+ + NADH + 3alpha,7alpha-Dihydroxy-5beta-24-oxocholestanoyl-CoA  (cytosol)
   Genes: NC_010628_1_4313348_4312551

43. acetyl-CoA C-acyltransferase, putative / 3-ketoacyl-CoA thiolase, putative, EC 2.3.1.16
   CoA + 3alpha,7alpha-Dihydroxy-5beta-24-oxocholestanoyl-CoA → Propionyl-CoA + Chenodeoxyglycocholoyl-CoA  (cytosol)

44. 3alpha,7alpha,12alpha,24-tetrahydroxy-5beta-cholestanoyl-CoA:NAD+ oxidoreductase, EC 1.1.1.35
   NAD + 3alpha,7alpha,12alpha,24-Tetrahydroxy-5beta-cholestanoyl-CoA ⇌ H+ + NADH + 3alpha,7alpha,12alpha-Trihydroxy-5beta-24-oxocholestanoyl-CoA  (cytosol)
   Genes: NC_010628_1_4313348_4312551

45. 3alpha,7alpha,12alpha,24-tetrahydroxy-5beta-cholestanoyl-CoA:NAD+ oxidoreductase, EC 1.1.1.35
   NAD + (24R,25R)-3alpha,7alpha,12alpha,24-Tetrahydroxy-5beta-cholestan-26- oyl-CoA ⇌ H+ + NADH + 3alpha,7alpha,12alpha-Trihydroxy-5beta-24-oxocholestanoyl-CoA  (cytosol)
   Genes: NC_010628_1_4313348_4312551

46. (3S)-3-Hydroxyacyl-CoA:NAD+ oxidoreductase, EC 1.1.1.35
   NAD + (Hydroxymethylphenyl)succinyl-CoA ⇌ H+ + NADH + Benzoylsuccinyl-CoA  (cytosol)
   Genes: NC_010628_1_4313348_4312551

47. cis-2-Methyl-5-isopropylhexa-2,5-dienoyl-CoA hydro-lyase, EC 4.2.1.17
   H2O + cis-2-Methyl-5-isopropylhexa-2,5-dienoyl-CoA ⇌ 3-Hydroxy-2,6-dimethyl-5-methylene-heptanoyl-CoA  (cytosol)

48. trans-2-Methyl-5-isopropylhexa-2,5-dienoyl-CoA hydro-lyase, EC 4.2.1.17
   H2O + trans-2-Methyl-5-isopropylhexa-2,5-dienoyl-CoA ⇌ 3-Hydroxy-2,6-dimethyl-5-methylene-heptanoyl-CoA  (cytosol)

49. (S)-3-hydroxyacyl-CoA:NAD+ oxidoreductase, EC 1.1.1.35
   H+ + NADH + 3-Oxoadipyl-CoA → NAD + (3S)-3-Hydroxyadipyl-CoA  (cytosol)
   Genes: NC_010628_1_4313348_4312551

50. (3S)-3-hydroxyacyl-CoA hydro-lyase, EC 4.2.1.17
   H2O + 5-Carboxy-2-pentenoyl-CoA ⇌ H+ + (3S)-3-Hydroxyadipyl-CoA  (cytosol)

51. (3S)-3-Hydroxyacyl-CoA hydro-lyase, EC 4.2.1.17
   (S)-3-Hydroxyacyl-CoA ⇌ H2O + trans-2-Enoyl-CoA  (cytosol)

52. (3R)-3-Hydroxyacyl-CoA hydro-lyase, EC 4.2.1.17
   (R)-3-Hydroxyacyl-CoA ⇌ H2O + cis-2,3-Dehydroacyl-CoA  (cytosol)

53. rxn07679, EC 4.2.1.17
   3-Hydroxy-OPC8-CoA ⇌ H2O + trans-2-Enoyl-OPC8-CoA  (cytosol)

54. rxn07683, EC 4.2.1.17
   3-Hydroxy-OPC6-CoA ⇌ H2O + trans-2-Enoyl-OPC6-CoA  (cytosol)

55. rxn07687, EC 4.2.1.17
   3-Hydroxy-OPC4-CoA ⇌ H2O + trans-2-Enoyl-OPC4-CoA  (cytosol)

56. 3-hydroxy-5-methylhex-4-enoyl-CoA hydro-lyase, EC 4.2.1.17
   H2O + (2E)-5-Methylhexa-2,4-dienoyl-CoA ⇌ 3-Hydroxy-5-methylhex-4-enoyl-CoA  (cytosol)

57. 3-hydroxy-5-methylhex-4-enoyl-CoA:NAD+ oxidoreductase, EC 1.1.1.35
   NAD + 3-Hydroxy-5-methylhex-4-enoyl-CoA ⇌ H+ + NADH + 5-Methyl-3-oxo-4-hexenoyl-CoA  (cytosol)
   Genes: NC_010628_1_4313348_4312551

58. 3-hydroxyacyl-CoA dehydratase (3-hydroxyoctadecanoyl-CoA), EC 4.2.1.17
   (S)-3-Hydroxyoctadecanoyl-CoA ⇌ H2O + (2E)-Octadecenoyl-CoA  (cytosol)

59. 3-hydroxyacyl-CoA dehydrogenase (3-oxooctadecanoyl-CoA), EC 1.1.1.35
   NAD + (S)-3-Hydroxyoctadecanoyl-CoA → H+ + NADH + 3-Oxostearoyl-CoA  (cytosol)
   Genes: NC_010628_1_4313348_4312551

60. 3-ketoacyl-CoA thiolase, EC 2.3.1.16
   CoA + 3-Oxostearoyl-CoA → H+ + Acetyl-CoA + Palmitoyl-CoA  (cytosol)

61. Enoyl-CoA hydratase, EC 4.2.1.17
   H2O + H+ + Methacrylyl-CoA ⇌ 3-Hydroxyisobutyryl-CoA  (cytosol)

62. 3-Hydroxy-2-methylpropanoate:NAD+ oxidoreductase, EC 1.1.1.35
   NAD + (2R)-3-hydroxy-2-methylpropanoate ⇌ H+ + NADH + (2S)-2-methyl-3-oxopropanoate  (cytosol)
   Genes: NC_010628_1_4313348_4312551

Genes: NC_010628_1_5716472_5715216, NC_010628_1_4313348_4312551, NC_010628_1_992020_991031

Subsystem: platensimycin biosynthesis